N-glycan degradation in Escherichia coli 96 0109
Subsystem of AGORA2 Escherichia coli 96 0109, a genome-scale metabolic model of Escherichia coli 96 0109, version 2.01. It holds 8 reactions and 9 genes.

reaction | equation | compartment | EC | gene rule | PMID
CMP-N-acetylneuraminate:alpha-N-acetylneuraminyl-2,3-beta-D-galactoside alpha-2,8-N-acetylneuraminyltransferase | CMP-N-acetyl-beta-neuraminate(2-) + alpha-N-acetylneuraminosyl-(2->3)-beta-D-galactosyl-(1->4)-beta-D-glucosylceramide(1-) <-> CMP + GD3 + proton | cytosol | - | BE05_RS03375 or WP_000347215.1 | -
CMP-N-acetylneuraminate:alpha-N-acetylneuraminyl-2,3-beta-D-galactoside alpha-2,8-N-acetylneuraminyltransferase | alpha-N-Acetylneuraminyl-2,3-beta-D-galactosyl-R + CMP-N-acetyl-beta-neuraminate(2-) <-> alpha-N-Acetylneuraminyl-2,8-alpha-N-acetylneuraminyl-2,3-beta-D- galactosyl-R + CMP + proton | cytosol | - | BE05_RS03375 or WP_000347215.1 | -
Acylneuraminyl hydrolase | N-acetylneuraminate + GT1b <-> GQ1 + Water | cytosol | - | WP_000871478.1 | -
Acylneuraminyl hydrolase | N-acetylneuraminate + D-galactosyl-N-acylsphingosine + proton <-> N-Acetylneuraminyl-Galactosylceramide + Water | cytosol | - | WP_000871478.1 | -
beta-L-galactose-1-phosphate phosphohydrolase | D-galactopyranose 1-phosphate + Water <-> L-Galactose + hydrogenphosphate | cytosol | - | WP_001302045.1 | -
Dolichyl-beta-D-mannosyl-phosphate dolichylphosphohydrolase | Dolichyl phosphate D-mannose, human liver homolog + 10 Water <-> dolichyl phosphate(2-) + 10 proton + 10 D-Mannose | cytosol | - | WP_001302384.1 | -
D-Galactosyl-N-acetyl-D-galactosaminyl-(N-acetylneuraminyl)-D- galactosyl-D-glucosylceramide galactohydrolase | ganglioside GM1 + Water <-> N-Acetyl-D-galactosaminyl-1,4-beta-N-acetylneuraminyl-2,3-alpha-D- galactosyl-1,4-beta-D-glucosylceramide + D-Galactose | cytosol | - | BE05_RS02955 or WP_000177948.1 | -
UDP-alpha-D-galactose:D-galactosyl-(1->4)-beta-D-glucosyl-R 3-beta-galactosyltransferase | D-Galactosyl-1,4-beta-D-glucosyl-R + UDP-D-galactose(2-) <-> D-Galactosyl-1,3-beta-D-galactosyl-1,4-beta-D-glucosyl-R + proton + UDP | cytosol | - | BE05_RS01740 or WP_000139661.1 | -